Cardiolipin Biosynthesis CL(16:0/a-17:0/a-21:0/23:0) (SMP0208424)

Organism: Homo sapiens
Category: Metabolite Pathway / Metabolic

Description:
Cardiolipin (CL) is an important component of the inner mitochondrial membrane where it constitutes about 20% of the total lipid composition. It is essential for the optimal function of numerous enzymes that are involved in mitochondrial energy metabolism (Wikipedia). Cardiolipin biosynthesis occurs mainly in the mitochondria, but there also exists an alternative synthesis route for CDP-diacylglycerol that takes place in the endoplasmic reticulum. This second route may supplement this pathway. All membrane-localized enzymes are coloured dark green in the image. First, dihydroxyacetone phosphate (or glycerone phosphate) from glycolysis is used by the cytosolic enzyme glycerol-3-phosphate dehydrogenase [NAD(+)] to synthesize sn-glycerol 3-phosphate. Second, the mitochondrial outer membrane enzyme glycerol-3-phosphate acyltransferase esterifies an acyl-group to the sn-1 position of sn-glycerol 3-phosphate to form 1-acyl-sn-glycerol 3-phosphate (lysophosphatidic acid or LPA). Third, the enzyme 1-acyl-sn-glycerol-3-phosphate acyltransferase converts LPA into phosphatidic acid (PA or 1,2-diacyl-sn-glycerol 3-phosphate) by esterifying an acyl-group to the sn-2 position of the glycerol backbone. PA is then transferred to the inner mitochondrial membrane to continue cardiolipin synthesis. Fourth, magnesium-dependent phosphatidate cytidylyltransferase catalyzes the conversion of PA into CDP-diacylglycerol. Fifth, CDP-diacylglycerol--glycerol-3-phosphate 3-phosphatidyltransferase synthesizes phosphatidylglycerophosphate (PGP). Sixth, phosphatidylglycerophosphatase and protein-tyrosine phosphatase dephosphorylates PGP to form phosphatidylglycerol (PG). Last, cardiolipin synthase catalyzes the synthesis of cardiolipin by transferring a phosphatidyl group from a second CDP-diacylglycerol to PG. It requires a divalent metal cation cofactor.

References:
PMID 16678169, PMID 21173190, PMID 22409430, PMID 16460752, PMID 24549054, PMID 7772607, PMID 14702039, PMID 17974005